Pathway: Arginine and proline metabolism - Aliarcobacter butzleri ED-1
KEGG pathway abt00330
Organism: Aliarcobacter butzleri ED-1 (Prokaryotes > Bacteria > Campylobacterota > Aliarcobacter)
Derived from the reference map by orthology, which does not show that the pathway is active here.
Class: Metabolism > Amino acid metabolism

## Proline biosynthesis, glutamate => proline (module M00015, complete in this genome)
1. L-Glutamate => L-Glutamyl 5-phosphate. ATP + L-Glutamate <=> ADP + L-Glutamyl 5-phosphate (R00239, EC 2.7.2.11). Catalysed by glutamate 5-kinase: ABED_1491.
2. L-Glutamyl 5-phosphate => L-Glutamate 5-semialdehyde. L-Glutamate 5-semialdehyde + Orthophosphate + NADP+ <=> L-Glutamyl 5-phosphate + NADPH + H+ (R03313, EC 1.2.1.41). Catalysed by glutamate-5-semialdehyde dehydrogenase: ABED_1594.
3. L-Glutamate 5-semialdehyde <=> (S)-1-Pyrroline-5-carboxylate. L-Glutamate 5-semialdehyde <=> (S)-1-Pyrroline-5-carboxylate + H2O (R03314). Non-enzymatic.
4. (S)-1-Pyrroline-5-carboxylate <=> L-Proline. L-Proline + NADP+ <=> (S)-1-Pyrroline-5-carboxylate + NADPH + H+ (R01251, EC 1.5.1.2). Catalysed by pyrroline-5-carboxylate reductase: ABED_0545.

## Polyamine biosynthesis, arginine => agmatine => putrescine => spermidine (module M00133, partly present)
1. L-Arginine => Agmatine. L-Arginine <=> Agmatine + CO2 (R00566, EC 4.1.1.19). Catalysed by arginine decarboxylase: ABED_0910.
2. Agmatine => Putrescine. Agmatine + H2O <=> Putrescine + Urea (R01157, EC 3.5.3.11). Catalysed by agmatinase: ABED_1460.
3. New starting compound: S-Adenosyl-L-methionine => S-Adenosylmethioninamine. Reaction R00178. No gene is listed for this step.
4. S-Adenosylmethioninamine + Putrescine => Spermidine. S-Adenosylmethioninamine + Putrescine <=> 5'-Methylthioadenosine + Spermidine (R01920, EC 2.5.1.16). Catalysed by spermidine synthase: ABED_0134.

## Further reactions
- (S)-1-Pyrroline-5-carboxylate <=> L-Proline. L-Proline + NAD+ <=> (S)-1-Pyrroline-5-carboxylate + NADH + H+ (R01248, EC 1.5.1.2). Catalysed by pyrroline-5-carboxylate reductase: ABED_0545.
- Agmatine => N1-[(S)-3-amino-3-carboxypropyl]agmatine. N1-[(S)-3-amino-3-carboxypropyl]agmatine + NADP+ + H2O <=> Agmatine + L-Aspartate 4-semialdehyde + NADPH + H+ (R13291, EC 1.5.1.55). Catalysed by carboxyaminopropylagmatine dehydrogenase: ABED_1560.
- N1-[(S)-3-amino-3-carboxypropyl]agmatine => N1-(3-Aminopropyl)agmatine. N1-[(S)-3-amino-3-carboxypropyl]agmatine <=> N1-(3-Aminopropyl)agmatine + CO2 (R13284, EC 4.1.1.127). Catalysed by carboxyaminopropylagmatine decarboxylase: ABED_1559.
- L-1-Pyrroline-3-hydroxy-5-carboxylate => Hydroxyproline. Hydroxyproline + NAD+ <=> L-1-Pyrroline-3-hydroxy-5-carboxylate + NADH + H+ (R03291, EC 1.5.1.2). Catalysed by pyrroline-5-carboxylate reductase: ABED_0545.
- L-1-Pyrroline-3-hydroxy-5-carboxylate => Hydroxyproline. Hydroxyproline + NADP+ <=> L-1-Pyrroline-3-hydroxy-5-carboxylate + NADPH + H+ (R03293, EC 1.5.1.2). Catalysed by pyrroline-5-carboxylate reductase: ABED_0545.
- L-erythro-4-Hydroxyglutamate => (4R)-4-Hydroxy-2-oxoglutarate. L-erythro-4-Hydroxyglutamate + 2-Oxoglutarate <=> (4R)-4-Hydroxy-2-oxoglutarate + L-Glutamate (R05052, EC 2.6.1.1). Catalysed by aspartate aminotransferase: ABED_0873.

## Modules complete in this genome
- Proline biosynthesis, glutamate => proline (M00015)
